GCA_002925905.1 (dienerlab/2026_strain_course): lipid IVA biosynthesis (H. pylori)
Organism: an organism or community that the file does not name
6 reactions and 6 genes.

1. (R)-3-Hydroxytetradecanoly-[acyl-carrier-protein]:UDP-N-acetyl-glucosamine 3-O-(3-hydroxytetradecanoyl)transferase (rxn06729_c0), EC 2.3.1.129
   UDP-N-acetylglucosamine + HMA → UDP-3-O-(beta-hydroxymyristoyl)-N-acetylglucosamine + ACP  (cytosol)
   Genes: PRDB01000001_1_1162

2. UDP-3-O-[(3R)-3-hydroxymyristoyl]-N-acetylglucosamine amidohydrolase (rxn03146_c0), EC 3.5.1.108
   H2O + UDP-3-O-(beta-hydroxymyristoyl)-N-acetylglucosamine ⇌ Acetate + UDP-3-O-(beta-hydroxymyristoyl)-D-glucosamine  (cytosol)
   Genes: PRDB01000001_1_1060

3. (3R)-3-hydroxymyristoyl-[acyl-carrier protein]:UDP-3-O-[(3R)-3-hydroxymyristoyl]-alpha-D-glucosamine N-acetyltransferase (rxn06723_c0), EC 2.3.1.191
   UDP-3-O-(beta-hydroxymyristoyl)-D-glucosamine + HMA → H+ + UDP-2,3-bis(3-hydroxytetradecanoyl)glucosamine + ACP  (cytosol)
   Genes: PRDB01000001_1_1160

4. UDP-2,3-bis[(3R)-3-hydroxymyristoyl]-alpha-D-glucosamine 2,3-bis[(3R)-3-hydroxymyristoyl]-beta-D-glucosaminyl 1-phosphate phosphohydrolase (rxn03130_c0), EC 3.6.1.54
   H2O + UDP-2,3-bis(3-hydroxytetradecanoyl)glucosamine → 2 H+ + UMP + Lipid X  (cytosol)
   Genes: PRDB01000010_1_182

5. UDP-2,3-bis(3-hydroxytetradecanoyl)glucosamine:2,3-bis-(3-hydroxytetradecanoyl)-alpha-D-glucosaminyl-1-phosphate 2,3-bis(3-hydroxytetradecanoyl)-glucosaminyltransferase (rxn03159_c0), EC 2.4.1.182
   UDP-2,3-bis(3-hydroxytetradecanoyl)glucosamine + Lipid X ⇌ UDP + Lipid A disaccharide  (cytosol)
   Genes: PRDB01000001_1_1163

6. ATP:2,3,2',3'-tetrakis(3-hydroxytetradecanoyl)-D-glucosaminyl-beta-D-1,6-glucosaminyl-alpha-phosphate 4-O'-phosphotransferase (rxn03181_c0), EC 2.7.1.130
   ATP + Lipid A disaccharide → H+ + ADP + Lipid IV(A)  (cytosol)
   Genes: PRDB01000017_1_66